A KEGG organism pathway
Organism: Methylibium petroleiphilum (Prokaryotes > Bacteria > Betaproteobacteria > Methylibium)
Genes are placed on KEGG's reference pathway by orthology. The organism may not use every step.

Reaction sequence 1
Step 1: Nitrate => Nitrite. Nitrite + Acceptor + H2O <=> Nitrate + Reduced acceptor (R00798, EC 1.7.99.-). Catalysed by nitrate reductase / nitrite oxidoreductase, alpha subunit: Mpe_A1708; nitrate reductase / nitrite oxidoreductase, beta subunit: Mpe_A1707; assimilatory nitrate reductase catalytic subunit: Mpe_A2319; nitrate reductase gamma subunit: Mpe_A1705.
Step 2: Nitrite => Ammonia. Ammonia + 3 NAD+ + 2 H2O <=> Nitrite + 3 NADH + 3 H+ (R00787, EC 1.7.1.4). Catalysed by nitrite reductase [NAD(P)H] small subunit: Mpe_A2318; nitrite reductase [NAD(P)H] large subunit: Mpe_A2317. Alternatively: Ammonia + 3 NADP+ + 2 H2O <=> Nitrite + 3 NADPH + 3 H+ (R00789, EC 1.7.1.4). Catalysed by nitrite reductase [NAD(P)H] small subunit: Mpe_A2318; nitrite reductase [NAD(P)H] large subunit: Mpe_A2317.

Further reactions
Nitrate => Nitrite. Nitrate + Hydroquinone <=> Nitrite + Quinone + H2O (R09497, EC 1.7.5.1). Catalysed by nitrate reductase / nitrite oxidoreductase, alpha subunit: Mpe_A1708; nitrate reductase / nitrite oxidoreductase, beta subunit: Mpe_A1707; nitrate reductase gamma subunit: Mpe_A1705.

The pathway described above: Nitrogen cycle - Methylibium petroleiphilum
KEGG pathway mpt01310
Class: Pathway map

Modules complete in this genome
Assimilatory nitrate reduction, nitrate => ammonia (M00531)
